One subsystem of KBase model GCF_000017565.1, a genome-scale metabolic model of Parvibaculum lavamentivorans DS-1: 90 reactions and 14 genes.
The model file names no subsystems; reactions are grouped by the subsystem or pathway that their identifiers have in BiGG, VMH, KEGG or MetaCyc, so a group may be only a fragment of its pathway.

reaction | equation | compartment | EC | gene rule | PMID
Lysophospholipase L1 (2-acylglycerophosphoethanolamine, n-C16:1) (periplasm) | H2O + 1-Acyl-sn-glycero-3-phosphoethanolamine hexadec-9-enoyl ⇌ H+ + Glycerophosphoethanolamine + hexadecenoate | cytosol | 3.1.1.5 | PLAV_RS05510 or PLAV_RS10030 | -
Lysophospholipase L2 (2-acylglycerophosphoethanolamine, n-C12:0) | H2O + 2-Acyl-sn-glycero-3-phosphoethanolamine dodecanoyl ⇌ H+ + Glycerophosphoethanolamine + ddca | cytosol | 3.1.1.5 | PLAV_RS05510 or PLAV_RS10030 | -
Lysophospholipase L1 (2-acylglycerophosphoethanolamine, n-C18:1) (periplasm) | H2O + L-2-Lysophosphatidylethanolamine ⇌ H+ + Glycerophosphoethanolamine + octadecenoate | cytosol | 3.1.1.5 | PLAV_RS05510 or PLAV_RS10030 | -
Lysophospholipase L2 (2-acylglycerophosphoethanolamine, n-C16:0) | H2O + 2-Acyl-sn-glycero-3-phosphoethanolamine (n-C16:0) ⇌ H+ + Palmitate + Glycerophosphoethanolamine | cytosol | 3.1.1.5 | PLAV_RS05510 or PLAV_RS10030 | -
Lysophospholipase L1 (2-acylglycerophosphotidate, n-C16:0) (periplasm) | H2O + 1-hexadecanoyl-sn-glycerol 3-phosphate ⇌ 2 H+ + Glycerol-3-phosphate + Palmitate | cytosol | 3.1.1.5 | PLAV_RS05510 or PLAV_RS10030 | -
Lysophospholipase L2 (2-acylglycerophosphotidate, n-C12:0) | H2O + 2-dodecanoyl-sn-glycerol 3-phosphate ⇌ 2 H+ + Glycerol-3-phosphate + ddca | cytosol | 3.1.1.5 | PLAV_RS05510 or PLAV_RS10030 | -
Lysophospholipase L1 (2-acylglycerophosphotidate, n-C12:0) (periplasm) | H2O + 1-dodecanoyl-sn-glycerol 3-phosphate ⇌ H+ + Glycerol-3-phosphate + ddca | cytosol | 3.1.1.5 | PLAV_RS05510 or PLAV_RS10030 | -
Lysophospholipase L2 (2-acylglycerophosphotidate, n-C18:1) | H2O + 2-octadec-11-enoyl-sn-glycerol 3-phosphate ⇌ 2 H+ + Glycerol-3-phosphate + octadecenoate | cytosol | 3.1.1.5 | PLAV_RS05510 or PLAV_RS10030 | -
Lysophospholipase L1 (2-acylglycerophosphotidate, n-C18:1) (periplasm) | H2O + 1-octadec-11-enoyl-sn-glycerol 3-phosphate ⇌ 2 H+ + Glycerol-3-phosphate + octadecenoate | cytosol | 3.1.1.5 | PLAV_RS05510 or PLAV_RS10030 | -
sn-Glycerol-3-phosphate:NADP+ 2-oxidoreductase | NADP + Glycerol-3-phosphate ⇌ NADPH + H+ + Glycerone-phosphate | cytosol | 1.1.1.94 | PLAV_RS06825 | -
sn-Glycerol-3-phosphate:NAD+ 2-oxidoreductase | NAD + Glycerol-3-phosphate ⇌ NADH + H+ + Glycerone-phosphate | cytosol | 1.1.1.8, 1.1.1.94 | PLAV_RS06825 | -
glycerol-3-phosphate acyltransferase (C18:0) | H+ + Glycerol-3-phosphate + Octadecanoyl-ACP → ACP + 1-octadecanoyl-sn-glycerol 3-phosphate | cytosol | 2.3.1.15 | PLAV_RS14390 and PLAV_RS14835 | -
Lysophospholipase L1 (2-acylglycerophosphotidate, n-C18:0) (periplasm) | H2O + 1-octadecanoyl-sn-glycerol 3-phosphate ⇌ H+ + Glycerol-3-phosphate + ocdca | cytosol | 3.1.1.5 | PLAV_RS05510 or PLAV_RS10030 | -
Lysophospholipase L2 (2-acylglycerophosphotidate, n-C18:0) | H2O + 2-octadecanoyl-sn-glycerol 3-phosphate ⇌ 2 H+ + Glycerol-3-phosphate + ocdca | cytosol | 3.1.1.5 | PLAV_RS05510 or PLAV_RS10030 | -
Lysophospholipase L2 (2-acylglycerophosphotidate, n-C16:1) | H2O + 2-hexadec-9-enoyl-sn-glycerol 3-phosphate ⇌ 2 H+ + Glycerol-3-phosphate + hexadecenoate | cytosol | 3.1.1.5 | PLAV_RS05510 or PLAV_RS10030 | -
glycerol-3-phosphate acyltransferase (C12:0) | Glycerol-3-phosphate + Dodecanoyl-ACP → ACP + 1-dodecanoyl-sn-glycerol 3-phosphate | cytosol | 2.3.1.15 | PLAV_RS14835 and PLAV_RS14390 | -
1-tetradecanoyl-sn-glycerol 3-phosphate O-acyltransferase (n-C12:0) | H+ + Dodecanoyl-ACP + 1-dodecanoyl-sn-glycerol 3-phosphate → ACP + 1,2-didodecanoyl-sn-glycerol 3-phosphate | cytosol | 2.3.1.51 | PLAV_RS08060 and PLAV_RS18340 | -
CDP-diacylglycerol synthetase (n-C12:0) | CTP + 1,2-didodecanoyl-sn-glycerol 3-phosphate ⇌ PPi + H+ + CDP-1,2-didodecanoylglycerol | cytosol | 2.7.7.41 | PLAV_RS16225 | -
Phosphatidylserine syntase (n-C12:0) | L-Serine + CDP-1,2-didodecanoylglycerol → CMP + 2 H+ + phosphatidylserine didodecanoyl | cytosol | 2.7.8.8 | PLAV_RS05675 | -
Phosphatidylserine decarboxylase (n-C12:0) | 2 H+ + phosphatidylserine didodecanoyl ⇌ CO2 + phosphatidylethanolamine didodecanoyl | cytosol | 4.1.1.65 | PLAV_RS05670 | -
Lysophospholipase L2 (2-acylglycerophosphotidate, n-C16:0) | H2O + 2-hexadecanoyl-sn-glycerol 3-phosphate ⇌ 2 H+ + Glycerol-3-phosphate + Palmitate | cytosol | 3.1.1.5 | PLAV_RS05510 or PLAV_RS10030 | -
glycerol-3-phosphate acyltransferase (C14:0) | Glycerol-3-phosphate + Myristoyl-ACP → ACP + 1-tetradecanoyl-sn-glycerol 3-phosphate | cytosol | 2.3.1.15 | PLAV_RS14835 and PLAV_RS14390 | -
1-tetradecanoyl-sn-glycerol 3-phosphate O-acyltransferase (n-C14:0) | H+ + Myristoyl-ACP + 1-tetradecanoyl-sn-glycerol 3-phosphate → ACP + 1,2-ditetradecanoyl-sn-glycerol 3-phosphate | cytosol | 2.3.1.51 | PLAV_RS08060 and PLAV_RS18340 | -
CDP-diacylglycerol synthetase (n-C14:0) | CTP + 1,2-ditetradecanoyl-sn-glycerol 3-phosphate ⇌ PPi + H+ + CDP-1,2-ditetradecanoylglycerol | cytosol | 2.7.7.41 | PLAV_RS16225 | -
Phosphatidylserine syntase (n-C14:0) | L-Serine + CDP-1,2-ditetradecanoylglycerol → CMP + 2 H+ + phosphatidylserine ditetradecanoyl | cytosol | 2.7.8.8 | PLAV_RS05675 | -
Phosphatidylserine decarboxylase (n-C14:0) | 2 H+ + phosphatidylserine ditetradecanoyl ⇌ CO2 + phosphatidylethanolamine ditetradecanoyl | cytosol | 4.1.1.65 | PLAV_RS05670 | -
Lysophospholipase L1 (2-acylglycerophosphotidate, n-C14:0) (periplasm) | H2O + 1-tetradecanoyl-sn-glycerol 3-phosphate ⇌ H+ + Glycerol-3-phosphate + Myristic acid | cytosol | 3.1.1.5 | PLAV_RS05510 or PLAV_RS10030 | -
glycerol-3-phosphate acyltransferase (C18:1) | 2 H+ + Glycerol-3-phosphate + Octadecenoyl-ACP → ACP + 1-octadec-11-enoyl-sn-glycerol 3-phosphate | cytosol | 2.3.1.15 | PLAV_RS14835 and PLAV_RS14390 | -
1-octadec-7-enoyl-sn-glycerol 3-phosphate O-acyltransferase (n-C18:1) | H+ + Octadecenoyl-ACP + 1-octadec-11-enoyl-sn-glycerol 3-phosphate → ACP + 1,2-dioctadec-11-enoyl-sn-glycerol 3-phosphate | cytosol | 2.3.1.51 | PLAV_RS08060 and PLAV_RS18340 | -
CDP-diacylglycerol synthetase (n-C18:1) | CTP + 1,2-dioctadec-11-enoyl-sn-glycerol 3-phosphate ⇌ PPi + H+ + CDP-1,2-dioctadec-11-enoylglycerol | cytosol | 2.7.7.41 | PLAV_RS16225 | -
Phosphatidylserine syntase (n-C18:1) | L-Serine + CDP-1,2-dioctadec-11-enoylglycerol → CMP + 2 H+ + phosphatidylserine dioctadec-11-enoyl | cytosol | 2.7.8.8 | PLAV_RS05675 | -
Phosphatidylserine decarboxylase (n-C18:1) | 2 H+ + phosphatidylserine dioctadec-11-enoyl ⇌ CO2 + phosphatidylethanolamine dioctadec-11-enoyl | cytosol | 4.1.1.65 | PLAV_RS05670 | -
Lysophospholipase L2 (2-acylglycerophosphotidate, n-C14:0) | H2O + 2-tetradecanoyl-sn-glycerol 3-phosphate ⇌ 2 H+ + Glycerol-3-phosphate + Myristic acid | cytosol | 3.1.1.5 | PLAV_RS05510 or PLAV_RS10030 | -
glycerol-3-phosphate acyltransferase (C14:1) | 2 H+ + Glycerol-3-phosphate + Tetradecenoyl-ACP → ACP + 1-tetradec-7-enoyl-sn-glycerol 3-phosphate | cytosol | 2.3.1.15 | PLAV_RS14835 and PLAV_RS14390 | -
Lysophospholipase L1 (2-acylglycerophosphotidate, n-C14:1) (periplasm) | H2O + 1-tetradec-7-enoyl-sn-glycerol 3-phosphate → 2 H+ + Glycerol-3-phosphate + tetradecenoate | cytosol | 3.1.1.5 | PLAV_RS05510 or PLAV_RS10030 | -
glycerol-3-phosphate acyltransferase (C16:1) | 2 H+ + Glycerol-3-phosphate + Hexadecenoyl-ACP → ACP + 1-hexadec-9-enoyl-sn-glycerol 3-phosphate | cytosol | 2.3.1.15 | PLAV_RS14835 and PLAV_RS14390 | -
1-hexadec-7-enoyl-sn-glycerol 3-phosphate O-acyltransferase (n-C16:1) | H+ + Hexadecenoyl-ACP + 1-hexadec-9-enoyl-sn-glycerol 3-phosphate → ACP + 1,2-dihexadec-9-enoyl-sn-glycerol 3-phosphate | cytosol | 2.3.1.51 | PLAV_RS08060 and PLAV_RS18340 | -
CDP-diacylglycerol synthetase (n-C16:1) | CTP + 1,2-dihexadec-9-enoyl-sn-glycerol 3-phosphate ⇌ PPi + H+ + CDP-1,2-dihexadec-9-enoylglycerol | cytosol | 2.7.7.41 | PLAV_RS16225 | -
Phosphatidylserine syntase (n-C16:1) | L-Serine + CDP-1,2-dihexadec-9-enoylglycerol → CMP + 2 H+ + phosphatidylserine dihexadec-9-enoyl | cytosol | 2.7.8.8 | PLAV_RS05675 | -
Phosphatidylserine decarboxylase (n-C16:1) | 2 H+ + phosphatidylserine dihexadec-9-enoyl ⇌ CO2 + phosphatidylethanolamine dihexadec-9enoyl | cytosol | 4.1.1.65 | PLAV_RS05670 | -
Lysophospholipase L1 (2-acylglycerophosphotidate, n-C16:1) (periplasm) | H2O + 1-hexadec-9-enoyl-sn-glycerol 3-phosphate ⇌ 2 H+ + Glycerol-3-phosphate + hexadecenoate | cytosol | 3.1.1.5 | PLAV_RS05510 or PLAV_RS10030 | -
glycerol-3-phosphate acyltransferase (C16:0) | 2 H+ + Glycerol-3-phosphate + Palmitoyl-ACP → ACP + 1-hexadecanoyl-sn-glycerol 3-phosphate | cytosol | 2.3.1.15 | PLAV_RS14835 and PLAV_RS14390 | -
1-hexadecanoyl-sn-glycerol 3-phosphate O-acyltransferase (n-C16:0) | H+ + Palmitoyl-ACP + 1-hexadecanoyl-sn-glycerol 3-phosphate → ACP + 1,2-dihexadecanoyl-sn-glycerol 3-phosphate | cytosol | 2.3.1.51 | PLAV_RS08060 and PLAV_RS18340 | -
CDP-diacylglycerol synthetase (n-C16:0) | CTP + 1,2-dihexadecanoyl-sn-glycerol 3-phosphate ⇌ PPi + H+ + CDP-1,2-dihexadecanoylglycerol | cytosol | 2.7.7.41 | PLAV_RS16225 | -
Phosphatidylserine syntase (n-C16:0) | L-Serine + CDP-1,2-dihexadecanoylglycerol → CMP + 2 H+ + phosphatidylserine dihexadecanoyl | cytosol | 2.7.8.8 | PLAV_RS05675 | -
Phosphatidylserine decarboxylase (n-C16:0) | 2 H+ + phosphatidylserine dihexadecanoyl ⇌ CO2 + phosphatidylethanolamine dihexadecanoyl | cytosol | 4.1.1.65 | PLAV_RS05670 | -
Phosphatidylglycerol synthase (n-C18:0) | Glycerol-3-phosphate + CDP-1,2-dioctadecanoylglycerol → CMP + Phosphatidylglycerophosphate dioctadecanoyl | cytosol | 2.7.8.5 | - | -
phosphatidylglycerol phosphate phosphatase (n-C18:0) | H2O + Phosphatidylglycerophosphate dioctadecanoyl → Phosphate + H+ + Phosphatidylglycerol dioctadecanoyl | cytosol | 3.1.3.27 | PLAV_RS15935 or PLAV_RS19070 | -
Lysophospholipase L1 (2-acylglycerophosphoglycerol, n-C16:1) (periplasm) | H2O + 1-Acyl-sn-glycero-3-phosphoglycerol hexadec-9-enoyl ⇌ H+ + Glycerophosphoglycerol + hexadecenoate | cytosol | 3.1.1.5 | PLAV_RS05510 or PLAV_RS10030 | -
Glycerophosphodiester phosphodiesterase (Glycerophosphoglycerol) | H2O + Glycerophosphoglycerol → H+ + Glycerol-3-phosphate + Glycerol | cytosol | 3.1.4.46 | PLAV_RS14745 and PLAV_RS01080 | -
Lysophospholipase L2 (2-acylglycerophosphoglycerol, n-C12:0) | H2O + 2-Acyl-sn-glycero-3-phosphoglycerol dodecanoyl ⇌ H+ + ddca + Glycerophosphoglycerol | cytosol | 3.1.1.5 | PLAV_RS05510 or PLAV_RS10030 | -
Lysophospholipase L1 (2-acylglycerophosphoethanolamine, n-C12:0) (periplasm) | H2O + 1-Acyl-sn-glycero-3-phosphoethanolamine dodecanoyl ⇌ H+ + Glycerophosphoethanolamine + ddca | cytosol | 3.1.1.5 | PLAV_RS05510 or PLAV_RS10030 | -
Lysophospholipase L2 (2-acylglycerophosphoethanolamine, n-C18:1) | H2O + 2-Acyl-sn-glycero-3-phosphoethanolamine octadec-11-enoyl ⇌ H+ + Glycerophosphoethanolamine + octadecenoate | cytosol | 3.1.1.5 | PLAV_RS05510 or PLAV_RS10030 | -
Lysophospholipase L2 (2-acylglycerophosphoethanolamine, n-C14:0) | H2O + 2-Acyl-sn-glycero-3-phosphoethanolamine tetradecanoyl ⇌ H+ + Glycerophosphoethanolamine + Myristic acid | cytosol | 3.1.1.5 | PLAV_RS05510 or PLAV_RS10030 | -
Lysophospholipase L2 (2-acylglycerophosphoethanolamine, n-C18:0) | H2O + 2-Acyl-sn-glycero-3-phosphoethanolamine (n-C18:0) ⇌ H+ + Glycerophosphoethanolamine + ocdca | cytosol | 3.1.1.5 | PLAV_RS05510 or PLAV_RS10030 | -
Lysophospholipase L1 (2-acylglycerophosphoethanolamine, n-C14:0) (periplasm) | H2O + 1-Acyl-sn-glycero-3-phosphoethanolamine tetradecanoyl ⇌ H+ + Glycerophosphoethanolamine + Myristic acid | cytosol | 3.1.1.5 | PLAV_RS05510 or PLAV_RS10030 | -
sn-Glycero-3-phosphoethanolamine glycerophosphohydrolase | H2O + Glycerophosphoethanolamine → H+ + Glycerol-3-phosphate + Aminoethanol | cytosol | 3.1.4.2, 3.1.4.46 | PLAV_RS14745 and PLAV_RS01080 | -
Lysophospholipase L1 (2-acylglycerophosphoethanolamine, n-C16:0) (periplasm) | H2O + 1-Acyl-sn-glycero-3-phosphoethanolamine hexadecanoyl ⇌ H+ + Palmitate + Glycerophosphoethanolamine | cytosol | 3.1.1.5 | PLAV_RS05510 or PLAV_RS10030 | -
Lysophospholipase L1 (2-acylglycerophosphoglycerol, n-C16:0) (periplasm) | H2O + 1-Acyl-sn-glycero-3-phosphoglycerol hexadecanoyl ⇌ H+ + Palmitate + Glycerophosphoglycerol | cytosol | 3.1.1.5 | PLAV_RS05510 or PLAV_RS10030 | -
Lysophospholipase L2 (2-acylglycerophosphoglycerol, n-C16:0) | H2O + 2-Acyl-sn-glycero-3-phosphoglycerol hexadecanoyl ⇌ H+ + Palmitate + Glycerophosphoglycerol | cytosol | 3.1.1.5 | PLAV_RS05510 or PLAV_RS10030 | -
Lysophospholipase L1 (2-acylglycerophosphoglycerol, n-C18:0) (periplasm) | H2O + 1-Acyl-sn-glycero-3-phosphoglycerol octadecanoyl ⇌ H+ + ocdca + Glycerophosphoglycerol | cytosol | 3.1.1.5 | PLAV_RS05510 or PLAV_RS10030 | -
Lysophospholipase L2 (2-acylglycerophosphoglycerol, n-C18:0) | H2O + 2-Acyl-sn-glycero-3-phosphoglycerol octadecanoyl ⇌ H+ + ocdca + Glycerophosphoglycerol | cytosol | 3.1.1.5 | PLAV_RS05510 or PLAV_RS10030 | -
Lysophospholipase L1 (2-acylglycerophosphoglycerol, n-C14:1) (periplasm) | H2O + 1-Acyl-sn-glycero-3-phosphoglycerol tetradec-7-enoyl ⇌ H+ + Glycerophosphoglycerol + tetradecenoate | cytosol | 3.1.1.5 | PLAV_RS05510 or PLAV_RS10030 | -
Lysophospholipase L2 (2-acylglycerophosphoglycerol, n-C14:0) | H2O + 2-Acyl-sn-glycero-3-phosphoglycerol tetradecanoyl ⇌ H+ + Glycerophosphoglycerol + Myristic acid | cytosol | 3.1.1.5 | PLAV_RS05510 or PLAV_RS10030 | -
Lysophospholipase L2 (2-acylglycerophosphoglycerol, n-C18:1) | H2O + 2-Acyl-sn-glycero-3-phosphoglycerol octadec-11-enoyl ⇌ H+ + Glycerophosphoglycerol + octadecenoate | cytosol | 3.1.1.5 | PLAV_RS05510 or PLAV_RS10030 | -
Lysophospholipase L1 (2-acylglycerophosphoglycerol, n-C12:0) (periplasm) | H2O + 1-Acyl-sn-glycero-3-phosphoglycerol dodecanoyl ⇌ H+ + ddca + Glycerophosphoglycerol | cytosol | 3.1.1.5 | PLAV_RS05510 or PLAV_RS10030 | -
Lysophospholipase L1 (2-acylglycerophosphoglycerol, n-C14:0) (periplasm) | H2O + 1-Acyl-sn-glycero-3-phosphoglycerol tetradecanoyl ⇌ H+ + Glycerophosphoglycerol + Myristic acid | cytosol | 3.1.1.5 | PLAV_RS05510 or PLAV_RS10030 | -
Lysophospholipase L1 (2-acylglycerophosphoglycerol, n-C18:1) (periplasm) | H2O + 1-Acyl-sn-glycero-3-phosphoglycerol octadec-11-enoyl ⇌ H+ + Glycerophosphoglycerol + octadecenoate | cytosol | 3.1.1.5 | PLAV_RS05510 or PLAV_RS10030 | -
Lysophospholipase L2 (2-acylglycerophosphoglycerol, n-C16:1) | H2O + 2-Acyl-sn-glycero-3-phosphoglycerol hexadec-9-enoyl ⇌ H+ + Glycerophosphoglycerol + hexadecenoate | cytosol | 3.1.1.5 | PLAV_RS05510 or PLAV_RS10030 | -
Lysophospholipase L2 (2-acylglycerophosphoethanolamine, n-C16:1) | H2O + 2-Acyl-sn-glycero-3-phosphoethanolamine hexadec-9-enoyl ⇌ H+ + Glycerophosphoethanolamine + hexadecenoate | cytosol | 3.1.1.5 | PLAV_RS05510 or PLAV_RS10030 | -
Lysophospholipase L1 (2-acylglycerophosphoethanolamine, n-C14:1) (periplasm) | H2O + 1-Acyl-sn-glycero-3-phosphoethanolamine tetradec-7-enoyl ⇌ H+ + Glycerophosphoethanolamine + tetradecenoate | cytosol | 3.1.1.5 | PLAV_RS05510 or PLAV_RS10030 | -
1-tetradec-7-enoyl-sn-glycerol 3-phosphate O-acyltransferase (n-C14:1) | H+ + Tetradecenoyl-ACP + 1-tetradec-7-enoyl-sn-glycerol 3-phosphate → ACP + 1,2-ditetradec-7-enoyl-sn-glycerol 3-phosphate | cytosol | 2.3.1.51 | PLAV_RS08060 and PLAV_RS18340 | -
CDP-diacylglycerol synthetase (n-C14:1) | CTP + 1,2-ditetradec-7-enoyl-sn-glycerol 3-phosphate ⇌ PPi + H+ + CDP-1,2-ditetradec-7-enoylglycerol | cytosol | 2.7.7.41 | PLAV_RS16225 | -
Phosphatidylserine syntase (n-C14:1) | L-Serine + CDP-1,2-ditetradec-7-enoylglycerol → CMP + 2 H+ + phosphatidylserine ditetradec-7-enoyl | cytosol | 2.7.8.8 | PLAV_RS05675 | -
Phosphatidylserine decarboxylase (n-C14:1) | 2 H+ + phosphatidylserine ditetradec-7-enoyl ⇌ CO2 + phosphatidylethanolamine ditetradec-7-enoyl | cytosol | 4.1.1.65 | PLAV_RS05670 | -
1-octadecanoyl-sn-glycerol 3-phosphate O-acyltransferase (n-C18:0) | 2 H+ + Octadecanoyl-ACP + 1-octadecanoyl-sn-glycerol 3-phosphate → ACP + 1,2-dioctadecanoyl-sn-glycerol 3-phosphate | cytosol | 2.3.1.51 | PLAV_RS08060 and PLAV_RS18340 | -
CDP-diacylglycerol synthetase (n-C18:0) | CTP + 1,2-dioctadecanoyl-sn-glycerol 3-phosphate ⇌ PPi + H+ + CDP-1,2-dioctadecanoylglycerol | cytosol | 2.7.7.41 | PLAV_RS16225 | -
Phosphatidylserine syntase (n-C18:0) | L-Serine + CDP-1,2-dioctadecanoylglycerol → CMP + 2 H+ + phosphatidylserine dioctadecanoyl | cytosol | 2.7.8.8 | PLAV_RS05675 | -
Phosphatidylserine decarboxylase (n-C18:0) | 2 H+ + phosphatidylserine dioctadecanoyl ⇌ CO2 + phosphatidylethanolamine dioctadecanoyl | cytosol | 4.1.1.65 | PLAV_RS05670 | -
phosphatidylglycerol phosphate phosphatase (n-C16:1) | H2O + Phosphatidylglycerophosphate dihexadec-9-enoyl → Phosphate + H+ + Phosphatidylglycerol dihexadec-9-enoyl | cytosol | 3.1.3.27 | PLAV_RS15935 or PLAV_RS19070 | -
sn-Glycero-3-phosphocholine glycerophosphohydrolase | H2O + Glycerophosphocholine → H+ + Glycerol-3-phosphate + Choline | cytosol | 3.1.4.2, 3.1.4.46 | PLAV_RS14745 and PLAV_RS01080 | -
phosphatidylglycerol phosphate phosphatase (n-C14:1) | H2O + Phosphatidylglycerophosphate ditetradec-7-enoyl → Phosphate + H+ + Phosphatidylglycerol ditetradec-7-enoyl | cytosol | 3.1.3.27 | PLAV_RS15935 or PLAV_RS19070 | -
Lysophospholipase L2 (2-acylglycerophosphoglycerol, n-C14:1) | H2O + 2-Acyl-sn-glycero-3-phosphoglycerol tetradec-7-enoyl → H+ + Glycerophosphoglycerol + tetradecenoate | cytosol | 3.1.1.5 | PLAV_RS05510 or PLAV_RS10030 | -
phosphatidylglycerol phosphate phosphatase (n-C14:0) | H2O + Phosphatidylglycerophosphate ditetradecanoyl → Phosphate + H+ + Phosphatidylglycerol ditetradecanoyl | cytosol | 3.1.3.27 | PLAV_RS15935 or PLAV_RS19070 | -
Lysophospholipase L2 (2-acylglycerophosphoethanolamine, n-C14:1) | H2O + 2-Acyl-sn-glycero-3-phosphoethanolamine tetradec-7-enoyl → H+ + Glycerophosphoethanolamine + tetradecenoate | cytosol | 3.1.1.5 | PLAV_RS05510 or PLAV_RS10030 | -
phosphatidylglycerol phosphate phosphatase (n-C14:0) | H2O + Phosphatidylglycerophosphate didodecanoyl → Phosphate + H+ + Phosphatidylglycerol didodecanoyl | cytosol | 3.1.3.27 | PLAV_RS15935 or PLAV_RS19070 | -
Lysophospholipase L1 (2-acylglycerophosphoethanolamine, n-C18:0) (periplasm) | H2O + H+ + L-2-Lysophosphatidylethanolamine → Glycerophosphoethanolamine + ocdca | cytosol | 3.1.1.5 | PLAV_RS05510 or PLAV_RS10030 | -
Lysophospholipase L2 (2-acylglycerophosphotidate, n-C14:1) | H2O + 2-tetradec-7-enoyl-sn-glycerol 3-phosphate → 2 H+ + Glycerol-3-phosphate + tetradecenoate | cytosol | 3.1.1.5 | PLAV_RS05510 or PLAV_RS10030 | -
phosphatidylglycerol phosphate phosphatase (n-C16:0) | H2O + Phosphatidylglycerophosphate dihexadecanoyl → Phosphate + H+ + Phosphatidylglycerol dihexadecanoyl | cytosol | 3.1.3.27 | PLAV_RS15935 or PLAV_RS19070 | -
phosphatidylglycerol phosphate phosphatase (n-C18:1) | H2O + Phosphatidylglycerophosphate dioctadec-11-enoyl → Phosphate + H+ + Phosphatidylglycerol dioctadec-11-enoyl | cytosol | 3.1.3.27 | PLAV_RS15935 or PLAV_RS19070 | -

Genes: PLAV_RS05510, PLAV_RS10030, PLAV_RS08060, PLAV_RS18340, PLAV_RS16225, PLAV_RS05675, PLAV_RS14745, PLAV_RS01080, PLAV_RS05670, PLAV_RS15935, PLAV_RS19070, PLAV_RS06825, PLAV_RS14390, PLAV_RS14835

Subsystem: Glycerophospholipid metabolism